Histidine metabolism - Mycobacterium tuberculosis Erdman = ATCC 35801
KEGG pathway mtn00340
Organism: Mycobacterium tuberculosis Erdman = ATCC 35801 (Prokaryotes > Bacteria > Actinomycetota > Mycobacterium)
The steps and any description are KEGG's general ones. This genome's genes are matched to them by orthology.
Class: Metabolism > Amino acid metabolism

Histidine biosynthesis, PRPP => histidine (module M00026, complete in this genome):
1. 5-Phospho-alpha-D-ribose 1-diphosphate <=> 1-(5-Phospho-D-ribosyl)-ATP. 1-(5-Phospho-D-ribosyl)-ATP + Diphosphate <=> ATP + 5-Phospho-alpha-D-ribose 1-diphosphate (R01071, EC 2.4.2.17). Catalysed by ATP phosphoribosyltransferase: hisG (ERDMAN_2337).
2. 1-(5-Phospho-D-ribosyl)-ATP => Phosphoribosyl-AMP. 1-(5-Phospho-D-ribosyl)-ATP + H2O <=> Phosphoribosyl-AMP + Diphosphate (R04035, EC 3.6.1.31). Catalysed by phosphoribosyl-ATP pyrophosphohydrolase: hisE (ERDMAN_2338).
3. Phosphoribosyl-AMP => 5-(5-Phospho-D-ribosylaminoformimino)-1-(5-phosphoribosyl)-imidazole-4-carboxamide. Phosphoribosyl-AMP + H2O <=> 5-(5-Phospho-D-ribosylaminoformimino)-1-(5-phosphoribosyl)-imidazole-4-carboxamide (R04037, EC 3.5.4.19). Catalysed by phosphoribosyl-AMP cyclohydrolase: hisI (ERDMAN_1766).
4. 5-(5-Phospho-D-ribosylaminoformimino)-1-(5-phosphoribosyl)-imidazole-4-carboxamide <=> N-(5'-Phospho-D-1'-ribulosylformimino)-5-amino-1-(5''-phospho-D-ribosyl)-4-imidazolecarboxamide (R04640, EC 5.3.1.16). Catalysed by phosphoribosyl isomerase A: hisA (ERDMAN_1763).
5. N-(5'-Phospho-D-1'-ribulosylformimino)-5-amino-1-(5''-phospho-D-ribosyl)-4-imidazolecarboxamide => D-erythro-1-(Imidazol-4-yl)glycerol 3-phosphate. N-(5'-Phospho-D-1'-ribulosylformimino)-5-amino-1-(5''-phospho-D-ribosyl)-4-imidazolecarboxamide + L-Glutamine <=> D-erythro-1-(Imidazol-4-yl)glycerol 3-phosphate + 1-(5'-Phosphoribosyl)-5-amino-4-imidazolecarboxamide + L-Glutamate (R04558, EC 4.3.2.10). Catalysed by imidazole glycerol-phosphate synthase subunit HisF: hisF (ERDMAN_1765); imidazole glycerol-phosphate synthase subunit HisH: hisH (ERDMAN_1762).
6. D-erythro-1-(Imidazol-4-yl)glycerol 3-phosphate => 3-(Imidazol-4-yl)-2-oxopropyl phosphate. D-erythro-1-(Imidazol-4-yl)glycerol 3-phosphate <=> 3-(Imidazol-4-yl)-2-oxopropyl phosphate + H2O (R03457, EC 4.2.1.19). Catalysed by imidazoleglycerol-phosphate dehydratase: hisB (ERDMAN_1761).
7. 3-(Imidazol-4-yl)-2-oxopropyl phosphate <=> L-Histidinol phosphate. L-Histidinol phosphate + 2-Oxoglutarate <=> 3-(Imidazol-4-yl)-2-oxopropyl phosphate + L-Glutamate (R03243, EC 2.6.1.9). Catalysed by histidinol-phosphate aminotransferase: hisC2 (ERDMAN_4137), hisC1 (ERDMAN_1760), cobC (ERDMAN_2452).
8. L-Histidinol phosphate => L-Histidinol. L-Histidinol phosphate + H2O <=> L-Histidinol + Orthophosphate (R03013, EC 3.1.3.15). Catalysed by histidinol-phosphatase: ERDMAN_3437.
9. L-Histidinol => L-Histidinal. L-Histidinol + NAD+ <=> L-Histidinal + NADH + H+ (R03012, EC 1.1.1.23). Catalysed by histidinol dehydrogenase: hisD (ERDMAN_1759).
10. L-Histidinal => L-Histidine. L-Histidinal + H2O + NAD+ <=> L-Histidine + NADH + H+ (R01163, EC 1.1.1.23). Catalysed by histidinol dehydrogenase: hisD.

Ergothioneine biosynthesis, bacteria, histidine => ergothioneine (module M01062, complete in this genome):
1. L-Glutamate + L-Cysteine => gamma-L-Glutamyl-L-cysteine. ATP + L-Glutamate + L-Cysteine <=> ADP + Orthophosphate + gamma-L-Glutamyl-L-cysteine (R00894, EC 6.3.2.2). Catalysed by glutamate---cysteine ligase: gshA (ERDMAN_4057).
2. New starting compound: L-Histidine => Hercynine. L-Histidine + 3 S-Adenosyl-L-methionine + H+ <=> Hercynine + 3 S-Adenosyl-L-homocysteine (R01169, EC 2.1.1.44). Catalysed by L-histidine Nalpha-methyltransferase: ERDMAN_4054.
3. gamma-L-Glutamyl-L-cysteine + Hercynine => gamma-L-Glutamyl-S-(hercyn-2-yl)-L-cysteine S-oxide. Hercynine + gamma-L-Glutamyl-L-cysteine + Oxygen <=> gamma-L-Glutamyl-S-(hercyn-2-yl)-L-cysteine S-oxide + H2O (R11013, EC 1.14.99.50). Catalysed by gamma-glutamyl hercynylcysteine S-oxide synthase: ERDMAN_4056.
4. gamma-L-Glutamyl-S-(hercyn-2-yl)-L-cysteine S-oxide => S-(Hercyn-2-yl)-L-cysteine S-oxide. gamma-L-Glutamyl-S-(hercyn-2-yl)-L-cysteine S-oxide + H2O <=> S-(Hercyn-2-yl)-L-cysteine S-oxide + L-Glutamate (R11021, EC 3.5.1.118). Catalysed by gamma-glutamyl hercynylcysteine S-oxide hydrolase: ERDMAN_4055.
5. S-(Hercyn-2-yl)-L-cysteine S-oxide => Ergothioneine. S-(Hercyn-2-yl)-L-cysteine S-oxide + Reduced acceptor <=> Ergothioneine + Pyruvate + Ammonia + Acceptor (R11023, EC 4.4.1.36). Catalysed by hercynylcysteine S-oxide lyase: ERDMAN_4053.

Further reactions:
- Imidazole-4-acetaldehyde => Imidazole-4-acetate. Imidazole-4-acetaldehyde + NAD+ + H2O <=> Imidazole-4-acetate + NADH + H+ (R04065, EC 1.2.1.3). Catalysed by aldehyde dehydrogenase (NAD+): ERDMAN_0169, ERDMAN_0250, aldA (ERDMAN_0850).
- N-Methylhistamine => Methylimidazole acetaldehyde. N-Methylhistamine + H2O + Oxygen <=> Methylimidazole acetaldehyde + Ammonia + Hydrogen peroxide (R04674, EC 1.4.3.4). Catalysed by monoamine oxidase: aofH (ERDMAN_3471).

Modules complete in this genome:
- Histidine biosynthesis, PRPP => histidine (M00026)
- Ergothioneine biosynthesis, bacteria, histidine => ergothioneine (M01062)
